Pathway: Lysine degradation - Brucella abortus bv. 1 9-941
KEGG pathway bmb00310
Organism: Brucella abortus bv. 1 9-941 (Prokaryotes > Bacteria > Alphaproteobacteria > Brucella)
Projected from a reference pathway through KEGG orthologs, so not all of it need apply to this organism.
Class: Metabolism > Amino acid metabolism

Reactions:
  5-Oxopentanoate <=> Glutarate. 5-Oxopentanoate + NAD+ + H2O <=> Glutarate + NADH + H+ (R02401, EC 1.2.1.20). Catalysed by succinate-semialdehyde dehydrogenase / glutarate-semialdehyde dehydrogenase: gabD (BruAb1_1628), BruAb2_0802, BruAb2_1016.
  Glutarate => Glutaryl-CoA. Glutarate + Succinyl-CoA <=> Glutaryl-CoA + Succinate (R13035, EC 2.8.3.-). Catalysed by glutaryl-CoA transferase: BruAb2_0220.
  Glutaryl-CoA => Crotonoyl-CoA. Glutaryl-CoA + Electron-transferring flavoprotein <=> Crotonoyl-CoA + Reduced electron-transferring flavoprotein + CO2 (R02488, EC 1.3.8.6). Catalysed by glutaryl-CoA dehydrogenase: BruAb1_1091.
  Crotonoyl-CoA => (S)-3-Hydroxybutanoyl-CoA. (S)-3-Hydroxybutanoyl-CoA <=> Crotonoyl-CoA + H2O (R03026, EC 4.2.1.17). Catalysed by enoyl-CoA hydratase: BruAb1_2157, BruAb2_1027; 3-hydroxyacyl-CoA dehydrogenase / enoyl-CoA hydratase / 3-hydroxybutyryl-CoA epimerase: fadB (BruAb2_0439).
  (S)-3-Hydroxybutanoyl-CoA <=> Acetoacetyl-CoA. (S)-3-Hydroxybutanoyl-CoA + NAD+ <=> Acetoacetyl-CoA + NADH + H+ (R01975, EC 1.1.1.35). Catalysed by 3-hydroxyacyl-CoA dehydrogenase / enoyl-CoA hydratase / 3-hydroxybutyryl-CoA epimerase: fadB.
  Acetoacetyl-CoA => Acetyl-CoA. 2 Acetyl-CoA <=> CoA + Acetoacetyl-CoA (R00238, EC 2.3.1.9). Catalysed by acetyl-CoA C-acetyltransferase: phbA-1 (BruAb1_1756), BruAb2_0438, phbA-2 (BruAb2_0774).
  D-Lysine <=> 6-Amino-2-oxohexanoate (R13034). Catalysed by D-lysine oxidase: BruAb2_0596.
  Delta1-Piperideine-2-carboxylate => L-Pipecolate. L-Pipecolate + NADP+ <=> Delta1-Piperideine-2-carboxylate + NADPH + H+ (R02203, EC 1.5.1.21). Catalysed by delta1-piperideine-2-carboxylate reductase: BruAb2_0939.
  L-Pipecolate => (S)-2,3,4,5-Tetrahydropyridine-2-carboxylate. (S)-2,3,4,5-Tetrahydropyridine-2-carboxylate <=> L-Pipecolate (R08414). Catalysed by L-pipecolate oxidase: BruAb2_0328.
  L-2-Aminoadipate 6-semialdehyde <=> L-2-Aminoadipate (R13037). Catalysed by L-aminoadipate-semialdehyde dehydrogenase: BruAb2_0325.
  2-Oxoadipate => (R)-2-Hydroxyglutarate. 2-Oxoadipate + Oxygen <=> (R)-2-Hydroxyglutarate + CO2 (R13011, EC 1.13.11.93). Catalysed by 2-oxoadipate dioxygenase/decarboxylase: BruAb2_0326.
  [Dihydrolipoyllysine-residue succinyltransferase] S-glutaryldihydrolipoyllysine => Glutaryl-CoA. Glutaryl-CoA + Enzyme N6-(dihydrolipoyl)lysine <=> CoA + [Dihydrolipoyllysine-residue succinyltransferase] S-glutaryldihydrolipoyllysine (R02571, EC 2.3.1.61). Catalysed by 2-oxoglutarate dehydrogenase E2 component (dihydrolipoamide succinyltransferase): sucB (BruAb1_1898).
  Enzyme N6-(dihydrolipoyl)lysine => Enzyme N6-(lipoyl)lysine. Enzyme N6-(dihydrolipoyl)lysine + NAD+ <=> Enzyme N6-(lipoyl)lysine + NADH + H+ (R07618, EC 1.8.1.4). Catalysed by dihydrolipoyl dehydrogenase: lpdA-1 (BruAb1_1132), lpdA-2 (BruAb1_1894), lpdA-3 (BruAb2_0697).
  D-Lysine <=> 6-Amino-2-oxohexanoate. D-Lysine + 2-Oxo acid <=> 6-Amino-2-oxohexanoate + D-Amino acid (R02851, EC 2.6.1.21). Catalysed by D-alanine transaminase: BruAb2_0299.
  4-Trimethylammoniobutanal => 4-Trimethylammoniobutanoate. 4-Trimethylammoniobutanal + NAD+ + H2O <=> 4-Trimethylammoniobutanoate + NADH + H+ (R03283, EC 1.2.1.3). Catalysed by aldehyde dehydrogenase (NAD+): BruAb2_0555, BruAb2_0954.
